AGORA2 Helicobacter pylori Hp H 1, a genome-scale metabolic model of Helicobacter pylori Hp H 1: subsystems with one or two reactions
Reactions are grouped by the subsystem they have in other AGORA2 strains.

Chlorocyclohexane and chlorobenzene degradation
- 2-Chloro-cis,cis-muconate + H+ ⇌ Hydrochloric Acid + trans-4-Carboxymethylenebut-2-en-4-olide in the cytoplasm. 2-chloro-2,5-dihydro-5-oxofuran-2-acetate lyase (decyclizing), encoded by WP_001923555.1 or WP_001922631.1.
- 2-Chloro-2,5-dihydro-5-oxofuran-2-acetate ⇌ 3-Chloro-cis,cis-muconate + H+ in the cytoplasm. (2R)-2-chloro-2,5-dihydro-5-oxofuran-2-acetate lyase (ring-opening), encoded by WP_001922631.1 or WP_001923555.1.

Ascorbate and aldarate metabolism
- 2-Dehydro-3-deoxy-L-pentonate → 2,5-Dioxopentanoate + H2O in the cytoplasm. 2-Dehydro-3-deoxy-L-arabinonate hydro-lyase (EC 4.2.1.43), encoded by WP_001922664.1 or HPHPH1_RS02670.
- L-gulono-1,4-lactone + H2O ⇌ L-gulonate + H+ in the cytoplasm. L-Gulono-1,4-lactone lactonohydrolase, encoded by WP_001924006.1.

Benzoate degradation
- 2-Hydroxymuconate ⇌ 4-Oxalocrotonate in the cytoplasm. 4-oxalocrotonate tautomerase (EC 5.3.2.6), encoded by HPHPH1_RS07095.
- 2-Carboxy-2,5-dihydro-5-oxofuran-2-acetate + H+ → 5-Oxo-4,5-dihydrofuran-2-acetate + CO2 in the cytoplasm. 4-carboxymuconolactone decarboxylase (EC 4.1.1.44), encoded by WP_001922911.1.

Butanoate metabolism
- 2-Oxoglutarate + H+ + NADH ⇌ 2-hydroxyglutarate + NAD+ in the cytoplasm. 2-hydroxyglutarate dehydrogenase (EC 1.1.99.2), encoded by WP_000285060.1.

Carbon fixation pathways in prokaryotes
- 3-hydroxypropanoyl-CoA(4-) ⇌ H2O + acryloyl-CoA(4-) in the cytoplasm. 3-Hydroxypropionyl-CoA hydro-lyase, encoded by HPHPH1_RS04495 or WP_001922970.1.

Aminobenzoate degradation
- 4-hydroxybenzoate + H+ ⇌ CO2 + Phenol in the cytoplasm. 4 hydroxybenzoate carboxy lyase phenol forming, encoded by WP_001923859.1.
- Benzamide + H2O → benzoate + Ammonium in the cytoplasm. Acylamide aminohydrolase (EC 3.5.1.4), encoded by HPHPH1_RS04180.

Plant polysaccharide degradation
- Apigenin 7-O-beta-D-glucoside + UDP-apiose ⇌ Apigenin 7-O-[beta-D-apiosyl-(1->2)-beta-D-glucoside] + H+ + UDP in the cytoplasm. UDP-apiose:apigenin 7-O-beta-D-glucoside 2-O-beta-D-apiofuranosyltransferase, encoded by HPHPH1_RS04115.

Nucleotide salvage pathway
- Adenine + 5-Phospho-alpha-D-ribose 1-diphosphate → AMP + Diphosphate in the cytoplasm. Adenine Phosphoribosyltransferase (EC 2.4.2.7, 2.4.2.8), encoded by HPHPH1_RS05420 or WP_001006105.1.
- Guanine + 5-Phospho-alpha-D-ribose 1-diphosphate → GMP + Diphosphate in the cytoplasm. Guanine Phosphoribosyltransferase (EC 2.4.2.22, 2.4.2.7, 2.4.2.8), encoded by HPHPH1_RS06195.

Atrazine degradation
- Biuret + H2O ⇌ Allophanate + Ammonium in the cytoplasm. biuret amidohydrolase, encoded by HPHPH1_RS06460 or WP_001185852.1.
- Biuret + H2O + H+ ⇌ CO2 + Ammonium + Urea in the cytoplasm. Biuret amidohydrolase, encoded by WP_001185852.1 or HPHPH1_RS06460.

Transport, extracellular
- Benzamide [extracellular] ⇌ Benzamide [periplasm]. Benzamide diffusion extracellular to periplasm, no gene assigned.

C5-branched dibasic acid metabolism
- (3S)-Citryl-CoA ⇌ Acetyl-CoA + H+ + Oxaloacetate in the cytoplasm. (3S)-citryl-CoA oxaloacetate-lyase (acetyl-CoA-forming), encoded by WP_033589032.1 or HPHPH1_RS04175.

Squalene and cholesterol synthesis
- (R)-5-Diphosphomevalonate + ATP → ADP + CO2 + Isopentenyl diphosphate + phosphate in the cytoplasm. Diphosphomevalonate Decarboxylase, Cytosol, encoded by WP_001923189.1.
- Farnesyl diphosphate ⇌ alpha-Farnesene + Diphosphate in the cytoplasm. (2E,6E)-farnesyl-diphosphate diphosphate-lyase(alpha-farnesene-forming), encoded by HPHPH1_RS05890 or WP_001923253.1.

Methane metabolism
- alpha,beta-Dihydroxyethyl-ThDP + formaldehyde ⇌ glycerone + H+ + Thiamine diphosphate in the cytoplasm. alpha,beta-Dihydroxyethyl-TPP:formaldehyde glycolaldehydetransferase, encoded by WP_001877834.1.
- formaldehyde + D-xylulose 5-phosphate(2-) ⇌ glycerone + Glyceraldehyde 3-phosphate in the cytoplasm. D-Xylulose-5-phosphate:formaldehyde glycolaldehydetransferase, encoded by WP_001877834.1.

Bile acid metabolism
- Glycodeoxycholic Acid + H2O → deoxycholic acid + Glycine + H+ in the periplasm. Glycodeoxycholate hydrolysis by bile salt hydrolase (EC 3.5.1.24), periplasmatic, no gene assigned.
- H2O + Taurodeoxycholic acid → deoxycholic acid + Taurine in the periplasm. Taurodeoxycholate hydrolysis by bile salt hydrolase (EC 3.5.1.24), periplasmatic, no gene assigned.

tRNA Charging
- L-Glutamyl-tRNA(Glu) + H+ + NADPH → L-Glutamate 1-semialdehyde + NADP+ + tRNA (Glu) in the cytoplasm. glutamyl-tRNA reductase (EC 1.2.1.70), encoded by WP_001922877.1 or HPHPH1_RS03905.
- ATP + L-glutamate + tRNA (Glu) → AMP + L-Glutamyl-tRNA(Glu) + Diphosphate in the cytoplasm. Glutamyl-tRNA synthetase (EC 6.1.1.17), encoded by HPHPH1_RS04950.

Glyoxylate and dicarboxylate metabolism
- glycolate + O2 → glyoxylate + Hydrogen peroxide in the cytoplasm. Glycolate oxidase (EC 1.1.3.15), encoded by HPHPH1_RS05110.
- O2 + (S)-2-Hydroxy acid ⇌ 2-Oxocarboxylate + Hydrogen peroxide in the cytoplasm. (S)-2-Hydroxy-acid:oxygen 2-oxidoreductase, encoded by HPHPH1_RS05110.

Geraniol degradation
- H2O + NAD+ + trans-Citral ⇌ Geranic acid + 2 H+ + NADH in the cytoplasm. geranial:NAD+ oxidoreductase, encoded by HPHPH1_RS08205 or WP_001923715.1.

Sphingolipid metabolism
- H2O + sphingomyelin betaine → choline phosphate(1-) + N-acylsphingosine + H+ in the cytoplasm. Sphingomyelin Phosphodiesterase (EC 3.1.4.12), encoded by HPHPH1_RS03000.

Selenoamino acid metabolism
- H2O + selenomethionine ⇌ 2-Oxobutanoate + Methaneselenol + Ammonium in the cytoplasm. Cystathionine Gamma-Lyase (EC 4.4.1.1), encoded by 992058.3.132.peg.
- Selenohomocysteine + L-serine → H2O + Selenocystathionine in the cytoplasm. Selanocystathionine Beta-Synthase (EC 4.2.1.22), encoded by HPHPH1_RS03015.

Histidine metabolism
- H2O + Indole-3-acetamide → indole-3-acetate + Ammonium in the cytoplasm. iad[c] amidohydrolase (EC 3.5.1.4), encoded by HPHPH1_RS04180.
- 4-Imidazolone-5-propanoate + H2O → N-Formimidoyl-L-glutamate + H+ in the cytoplasm. Imidazolonepropionase (EC 3.5.2.7), encoded by HPHPH1_RS09375 or WP_001923906.1.

Taurine and hypotaurine metabolism
- L-cysteate(1-) + H+ → CO2 + Taurine in the cytoplasm. 3-Sulfoalanine Carboxy-Lyase (EC 4.1.1.15, 4.1.1.29), encoded by HPHPH1_RS04845 or WP_001923028.1.
- L-arginine + Taurine ⇌ Ornithine + Taurocyamine in the cytoplasm. L-arginine:taurine amidinotransferase, encoded by WP_001924002.1 or HPHPH1_RS09950.

Histone phosphorylation
- Protein serine ⇌ [Protein]-D-serine in the cytoplasm. [Protein]-L-serine epimerase, encoded by HPHPH1_RS05305 or WP_001923142.1.
- ATP + Protein histidine → ADP + H+ + Protein N-pros-phosphohistidine in the cytoplasm. ATP:protein-L-histidine N(pi)-phosphotransferase, encoded by WP_001923460.1 or HPHPH1_RS07000.

Limonene and pinene degradation
- cis-2-Methyl-5-isopropylhexa-2,5-dienal + H2O + NAD+ ⇌ cis-2-Methyl-5-isopropylhexa-2,5-dienoic acid + 2 H+ + NADH in the cytoplasm. cis-2-Methyl-5-isopropylhexa-2,5-dienal dehydrogenase, encoded by HPHPH1_RS08205 or WP_001923715.1.
- H2O + NAD+ + trans-2-Methyl-5-isopropylhexa-2,5-dienal ⇌ 2 H+ + NADH + trans-2-Methyl-5-isopropylhexa-2,5-dienoic acid in the cytoplasm. trans-2-Methyl-5-isopropylhexa-2,5-dienal dehydrogenase, encoded by HPHPH1_RS08205 or WP_001923715.1.

Naphthalene degradation
- 2-Methylnaphthalene + Fumarate → Naphthyl-2-methyl-succinic acid in the cytoplasm. Spore photoproduct lyase (EC 4.1.99.-), encoded by WP_000603427.1.

Cyanoamino acid metabolism
- (Z)-Phenylacetaldehyde oxime ⇌ Benzyl cyanide + H2O in the cytoplasm. (Z)-phenylacetaldehyde-oxime hydro-lyase, encoded by HPHPH1_RS07180 or WP_001923509.1.

Oxidative phosphorylation
- H2O + Diphosphate → H+ + 2 phosphate in the cytoplasm. Inorganic Diphosphatase (EC 3.6.1.1), encoded by WP_001923206.1 or HPHPH1_RS05665.

Isoquinoline alkaloid biosynthesis
- S-Adenosyl-L-methionine + Phospholipid olefinic fatty acid ⇌ S-Adenosyl-L-homocysteine + H+ + Phospholipid methylene fatty acid in the cytoplasm. S-Adenosyl-L-methionine:unsaturated-phospholipid methyltransferase, encoded by HPHPH1_RS09890.

Others
- H2O + Peptide-L-methionine + Oxidized thioredoxin ⇌ Peptide-L-methionine (R)-S-oxide + Reduced thioredoxin in the cytoplasm. Peptide-methionine thioredoxin-disulfide S-oxidoreductase, encoded by HPHPH1_RS03825.

Unassigned
- Isocitrate + NADP+ ⇌ oxalatosuccinate(3-) + H+ + NADPH in the cytoplasm. Isocitrate:NADP+ Oxidoreductase (Decarboxylating) Ec:1.1.1.42, encoded by HPHPH1_RS02590.
- oxalatosuccinate(3-) + H+ → 2-Oxoglutarate + CO2 in the cytoplasm. Oxalosuccinate:NADP+ Oxidoreductase (Decarboxylating) Ec:1.1.1.42, encoded by HPHPH1_RS02590.

Bile acid synthesis
- NAD+ + 5beta-cholestane-3alpha,7alpha,26-triol ⇌ H+ + NADH + 3alpha,7alpha-dihydroxy-5beta-cholestan-26-al in the cytoplasm. Alcohol Dehydrogenase Bile Acid Biosynthesis, encoded by HPHPH1_RS09365 or HPHPH1_RS04475.